NAD metabolism in Klebsiella pneumoniae UHKPC40
Subsystem of AGORA2 Klebsiella pneumoniae UHKPC40, a genome-scale metabolic model of Klebsiella pneumoniae UHKPC40, version 2.01. It holds 24 reactions and 33 genes.
Reactions are grouped by the subsystem they have in other AGORA2 strains.

- L-aspartate + Water + O2 => Hydrogen peroxide + Ammonium + Oxaloacetate in the cytoplasm. L-aspartate oxidase (EC 1.4.3.16), encoded by WP_004152217.1 or WP_002914076.1 or HK46_RS22945. MetaNetX MNXR81763.
- L-aspartate + Nicotinamide adenine dinucleotide => 2 proton + Iminoaspartate + Nicotinamide adenine dinucleotide - reduced in the cytoplasm. L-aspartate oxidase (EC 1.4.3.16), encoded by WP_004151778.1. MetaNetX MNXR68417.
- Dihydroxyacetone phosphate + Iminoaspartate => 2 Water + hydrogenphosphate + quinolinate(2-) in the cytoplasm. quinolinate synthase (EC 4.1.99.-), encoded by 1284787.3.2452.peg. MetaNetX MNXR84092.
- 2 proton + 5-Phospho-alpha-D-ribose 1-diphosphate + quinolinate(2-) => Carbon dioxide + Nicotinate D-ribonucleotide + Diphosphate in the cytoplasm. Nicotinate-Nucleotide Diphosphorylase (Carboxylating) (EC 2.4.2.19), encoded by 1284787.3.4650.peg. Rhea 12736; KEGG R03348; MetaNetX MNXR101980.
- ATP + proton + Nicotinate D-ribonucleotide => Deamino-NAD+ + Diphosphate in the cytoplasm. Nicotinate-Nucleotide Adenylyltransferase (EC 2.7.7.1, 2.7.7.18), encoded by 1284787.3.4626_4.peg. Rhea 22863; KEGG R03005; MetaNetX MNXR101978.
- ATP + Deamino-NAD+ + Ammonium => AMP + proton + Nicotinamide adenine dinucleotide + Diphosphate in the cytoplasm. NAD synthase (nh3) (EC 6.3.1.5, 6.3.5.1), encoded by 1284787.3.4224.peg. Rhea 21191; KEGG R00189; MetaNetX MNXR101897.
- ATP + Deamino-NAD+ + L-glutamine + Water => AMP + L-glutamate + proton + Nicotinamide adenine dinucleotide + Diphosphate in the cytoplasm. NAD Synthase (Glutamine-Hydrolysing) (EC 6.3.5.1), encoded by WP_004185139.1. Rhea 24387; KEGG R00257; MetaNetX MNXR97678.
- Deamino-NAD+ + Water <=> AMP + 2 proton + Nicotinate D-ribonucleotide in the cytoplasm. Deamino-NAD+ Nucleotidohydrolase (EC 3.6.1.9), encoded by WP_004198440.1.
- 5,6-Dimethylbenzimidazole + Nicotinate D-ribonucleotide => N1-(5-Phospho-alpha-D-ribosyl)-5,6-dimethylbenzimidazole + proton + Nicotinate in the cytoplasm. Nicotinate-nucleotide dimethylbenzimidazole phosphoribosyltransferase (EC 2.4.2.21), encoded by WP_004151493.1 or HK46_RS12745 or HK46_RS19115 or WP_004151088.1. MetaNetX MNXR3837.
- proton + Nicotinate + 5-Phospho-alpha-D-ribose 1-diphosphate => Nicotinate D-ribonucleotide + Diphosphate in the cytoplasm. NAPRTase (EC 2.4.2.11), encoded by HK46_RS10430 or WP_002898217.1. MetaNetX MNXR101910.
- Water + Nicotinate D-ribonucleotide => Nicotinate D-ribonucleoside + hydrogenphosphate in the cytoplasm. Nicotinate D-Ribonucleotide Phosphohydrolase (EC 3.1.3.-, 3.1.3.5), encoded by HK46_RS11440 or HK46_RS20745. Rhea 30938; KEGG R03346; MetaNetX MNXR102027.
- proton + Nicotinate + alpha-D-Ribose 1-phosphate <=> Nicotinate D-ribonucleoside + hydrogenphosphate in the cytoplasm. nucleotide phosphatase (EC 2.4.2.1), encoded by HK46_RS02890 or WP_002887789.1. MetaNetX MNXR3856.
- L-aspartate + Fumarate => proton + Iminoaspartate + Succinate in the cytoplasm. L-aspartate oxidase (EC 1.4.3.16), no gene assigned.
- L-aspartate + O2 => Hydrogen peroxide + proton + Iminoaspartate in the cytoplasm. L-aspartate oxidase (EC 1.4.3.16), encoded by 1284787.3.732.peg. MetaNetX MNXR81767.
- L-aspartate + Nicotinamide adenine dinucleotide phosphate => 2 proton + Iminoaspartate + Nicotinamide adenine dinucleotide phosphate - reduced in the cytoplasm. L-aspartate:nad[c]P+ oxidoreductase (deaminating) (EC 1.4.1.21), encoded by WP_004151778.1. MetaNetX MNXR75066.
- Water + Nicotinamide adenine dinucleotide => AMP + 2 proton + NMN in the cytoplasm. NAD diphosphatase (EC 3.6.1.22, 3.6.1.9), encoded by WP_004198440.1.
- ATP + proton + NMN => Nicotinamide adenine dinucleotide + Diphosphate in the cytoplasm. nicotinamide-nucleotide adenylyltransferase (EC 2.7.7.1, 2.7.7.18), encoded by HK46_RS02915 or HK46_RS03680. Rhea 21363; KEGG R00137; MetaNetX MNXR95841.
- ADP + proton + NMN => ATP + N-Ribosylnicotinamide in the cytoplasm. NMN phosphatase (EC 3.1.3.2), encoded by HK46_RS02915 or HK46_RS03075. MetaNetX MNXR4644.
- hydrogenphosphate + N-Ribosylnicotinamide <=> proton + Nicotinamide + alpha-D-Ribose 1-phosphate in the cytoplasm. Purine-Nucleoside Phosphorylase (EC 2.4.2.-, 2.4.2.1), encoded by HK46_RS02890 or WP_002887789.1. KEGG R02294; MetaNetX MNXR103048.
- Water + Nicotinamide => Nicotinate + Ammonium in the cytoplasm. nicotinamidase (EC 3.5.1.19), encoded by WP_002898927.1 or HK46_RS26505. MetaNetX MNXR83458.
- ATP + Nicotinamide adenine dinucleotide => ADP + proton + Nicotinamide adenine dinucleotide phosphate in the cytoplasm. NAD Kinase (EC 2.7.1.23), encoded by HK46_RS22745. Rhea 18632; KEGG R00104; MetaNetX MNXR101882.
- dTTP + Nicotinamide adenine dinucleotide => dTDP + proton + Nicotinamide adenine dinucleotide phosphate in the cytoplasm. NAD kinase (dTTP) (EC 2.7.1.23), encoded by HK46_RS22745. MetaNetX MNXR94325.
- Water + Nicotinamide adenine dinucleotide phosphate => Nicotinamide adenine dinucleotide + hydrogenphosphate in the cytoplasm. NADP phosphatase (EC 3.1.3.-, 3.1.3.1, 3.1.3.2), encoded by WP_002911505.1.
- Nicotinamide adenine dinucleotide + Nicotinamide adenine dinucleotide phosphate - reduced <=> Nicotinamide adenine dinucleotide - reduced + Nicotinamide adenine dinucleotide phosphate in the cytoplasm. NAD(P) transhydrogenase (B-specific) (EC 1.6.1.1), encoded by WP_002883016.1 or HK46_RS20670 or HK46_RS13520 or HK46_RS13525 or WP_002903386.1. MetaNetX MNXR3771.

Genes: WP_004152217.1, WP_002914076.1, HK46_RS22945, WP_004151778.1, 1284787.3.732.peg, WP_004198440.1, HK46_RS22745, WP_002911505.1, 1284787.3.4224.peg, WP_004185139.1, HK46_RS10430, WP_002898217.1, HK46_RS02915, HK46_RS03680, HK46_RS03075, WP_002898927.1, HK46_RS26505, 1284787.3.4626_4.peg, WP_004151493.1, HK46_RS12745, HK46_RS19115, WP_004151088.1, 1284787.3.4650.peg, HK46_RS02890, WP_002887789.1, HK46_RS11440, HK46_RS20745, 1284787.3.2452.peg, WP_002883016.1, HK46_RS20670, HK46_RS13520, HK46_RS13525, WP_002903386.1